One subsystem of EMBL GEMs Lactobacillus rogosae ATCC 27753, a genome-scale metabolic model of Lactobacillus rogosae ATCC 27753: 3 reactions and 5 genes.
The model file names no subsystems; reactions are grouped by the subsystem or pathway that their identifiers have in BiGG, VMH, KEGG or MetaCyc, so a group may be only a fragment of its pathway.

reaction | equation | compartment | EC | gene rule | PMID
Glutamine synthetase | ATP + L-Glutamate + Ammonium => ADP + L-Glutamine + H+ + Phosphate | cytosol | 6.3.1.2 | WP_022501217.1 or WP_055307198.1 | -
Glutamate synthase (NADPH) | 2-Oxoglutarate + L-Glutamine + H+ + NADPH => 2 L-Glutamate + NADP+ | cytosol | 1.4.1.13 | WP_090139937.1 and WP_090139939.1 | -
Glutamate dehydrogenase (NADP) | L-Glutamate + H2O + NADP+ <=> 2-Oxoglutarate + H+ + NADPH + Ammonium | cytosol | 1.4.1.4 | WP_090140907.1 | -

Subsystem: Glutamate metabolism